tunicamycin biosynthesis in an organism or community that the file does not name
Subsystem of TRUNC_070 (petemeng/metagenomics-best-practices), a genome-scale metabolic model of an organism or community that the file does not name. It holds 30 reactions and 3 genes.

1. NAD+ phosphohydrolase (rxn00076_c0), EC 3.6.1.23, 3.6.1.9
   H2O + NAD => 2 H+ + AMP + Nicotinamide ribonucleotide  (cytosol)
   Genes: TRUNC_070__k141_31077_42 or TRUNC_070__k141_50134_60
   KEGG R00103; MetaNetX MNXR101861

2. Nicotinamide ribonucleotide phosphohydrolase (rxn01670_c0), EC 3.1.3.5
   H2O + Nicotinamide ribonucleotide => Phosphate + N-Ribosylnicotinamide  (cytosol)
   Genes: TRUNC_070__k141_22184_5
   KEGG R02323; MetaNetX MNXR101970

3. FAD nucleotidohydrolase (rxn00121_c0), EC 3.6.1.23, 3.6.1.9
   H2O + FAD => 2 H+ + AMP + FMN  (cytosol)
   Genes: TRUNC_070__k141_31077_42 or TRUNC_070__k141_50134_60
   KEGG R00160; MetaNetX MNXR99209

4. Adenosine 5'-monophosphate phosphohydrolase (rxn00132_c0), EC 3.1.3.5
   H2O + AMP => Phosphate + Adenosine  (cytosol)
   Genes: TRUNC_070__k141_22184_5
   KEGG R00183; MetaNetX MNXR102037

5. UDP-glucose glucophosphohydrolase (rxn00212_c0), EC 3.6.1.23, 3.6.1.9
   H2O + UDP-glucose => 2 H+ + UMP + Glucose-1-phosphate  (cytosol)
   Genes: TRUNC_070__k141_31077_42 or TRUNC_070__k141_50134_60
   MetaNetX MNXR105070

6. Uridine 5'-monophosphate phosphohydrolase (rxn00708_c0), EC 3.1.3.5
   H2O + UMP => Phosphate + Uridine  (cytosol)
   Genes: TRUNC_070__k141_22184_5
   KEGG R00963; MetaNetX MNXR102032

7. GTP diphosphohydrolase (diphosphate-forming) (rxn00301_c0), EC 3.6.1.23, 3.6.1.9
   H2O + GTP => 2 H+ + PPi + GMP  (cytosol)
   Genes: TRUNC_070__k141_31077_42 or TRUNC_070__k141_50134_60
   KEGG R00426; MetaNetX MNXR102052

8. Guanosine 5'-monophosphate phosphohydrolase (rxn00913_c0), EC 3.1.3.5
   H2O + GMP => Phosphate + Guanosine  (cytosol)
   Genes: TRUNC_070__k141_22184_5
   KEGG R01227; MetaNetX MNXR100381

9. 3'-phosphoadenylyl-sulfate sulfohydrolase (rxn00359_c0), EC 3.6.1.23, 3.6.1.9
   H2O + 3-phosphoadenylylsulfate => 2 H+ + Adenosine 3-5-bisphosphate + Sulfate  (cytosol)
   Genes: TRUNC_070__k141_31077_42 or TRUNC_070__k141_50134_60
   KEGG R00507; MetaNetX MNXR102378

10. Cytidine-5'-monophosphate phosphohydrolase (rxn00363_c0), EC 3.1.3.5
   H2O + CMP => Phosphate + Cytidine  (cytosol)
   Genes: TRUNC_070__k141_22184_5
   KEGG R00511; MetaNetX MNXR102034

11. Uridine triphosphate pyrophosphohydrolase (rxn00463_c0), EC 3.6.1.23, 3.6.1.9
   H2O + UTP => 2 H+ + PPi + UMP  (cytosol)
   Genes: TRUNC_070__k141_31077_42 or TRUNC_070__k141_50134_60
   KEGG R00662; MetaNetX MNXR102055

12. Inosine 5'-triphosphate pyrophosphohydrolase (rxn00514_c0), EC 3.6.1.23, 3.6.1.9
   H2O + ITP => 2 H+ + PPi + IMP  (cytosol)
   Genes: TRUNC_070__k141_31077_42 or TRUNC_070__k141_50134_60
   KEGG R00720; MetaNetX MNXR102056

13. Inosine 5'-monophosphate phosphohydrolase (rxn00831_c0), EC 3.1.3.5
   H2O + IMP => Phosphate + Inosine  (cytosol)
   Genes: TRUNC_070__k141_22184_5
   KEGG R01126; MetaNetX MNXR102030

14. Thymidylate 5'-phosphohydrolase (rxn01145_c0), EC 3.1.3.5
   H2O + dTMP => Phosphate + Thymidine  (cytosol)
   Genes: TRUNC_070__k141_22184_5
   KEGG R01569; MetaNetX MNXR102035

15. 2'-Deoxycytidine 5'-monophosphate phosphohydrolase (rxn01218_c0), EC 3.1.3.5
   H2O + dCMP => Phosphate + Deoxycytidine  (cytosol)
   Genes: TRUNC_070__k141_22184_5
   KEGG R01664; MetaNetX MNXR102033

16. 2'-Deoxyguanosine 5'-triphosphate diphosphohydrolase (rxn01351_c0), EC 3.6.1.23, 3.6.1.9
   H2O + dGTP => 2 H+ + PPi + dGMP  (cytosol)
   Genes: TRUNC_070__k141_31077_42 or TRUNC_070__k141_50134_60
   KEGG R01855; MetaNetX MNXR102049

17. 2'-Deoxyguanosine 5'-monophosphate phosphohydrolase (rxn01445_c0), EC 3.1.3.5
   H2O + dGMP => Phosphate + Deoxyguanosine  (cytosol)
   Genes: TRUNC_070__k141_22184_5
   KEGG R01968; MetaNetX MNXR102038

18. 2'-Deoxyadenosine 5'-monophosphate phosphohydrolase (rxn01507_c0), EC 3.1.3.5
   H2O + dAMP => Phosphate + Deoxyadenosine  (cytosol)
   Genes: TRUNC_070__k141_22184_5
   KEGG R02088; MetaNetX MNXR102036

19. dUTP nucleotidohydrolase (rxn01519_c0), EC 3.6.1.23, 3.6.1.9
   H2O + dUTP => 2 H+ + PPi + dUMP  (cytosol)
   Genes: TRUNC_070__k141_31077_42 or TRUNC_070__k141_50134_60
   KEGG R02100; MetaNetX MNXR97822

20. 2'-Deoxyuridine 5'-monophosphate phosphohydrolase (rxn01521_c0), EC 3.1.3.5
   H2O + dUMP => Phosphate + Deoxyuridine  (cytosol)
   Genes: TRUNC_070__k141_22184_5
   KEGG R02102; MetaNetX MNXR102028

21. XTP pyrophosphohydrolase (rxn01962_c0), EC 3.6.1.23, 3.6.1.9
   H2O + XTP => 2 H+ + PPi + XMP  (cytosol)
   Genes: TRUNC_070__k141_31077_42 or TRUNC_070__k141_50134_60
   KEGG R02720; MetaNetX MNXR102051

22. Xanthosine 5'-phosphate phosphohydrolase (rxn01961_c0), EC 3.1.3.5
   H2O + XMP => Phosphate + Xanthosine  (cytosol)
   Genes: TRUNC_070__k141_22184_5
   KEGG R02719; MetaNetX MNXR102029

23. Deamino-NAD+ nucleotidohydrolase (rxn02154_c0), EC 3.6.1.23, 3.6.1.9
   H2O + Deamido-NAD => 2 H+ + AMP + Nicotinate ribonucleotide  (cytosol)
   Genes: TRUNC_070__k141_31077_42 or TRUNC_070__k141_50134_60
   KEGG R03004; MetaNetX MNXR97624

24. Nicotinate D-ribonucleotide phosphohydrolase (rxn02400_c0), EC 3.1.3.5
   H2O + Nicotinate ribonucleotide => Phosphate + Nicotinate D-ribonucleoside  (cytosol)
   Genes: TRUNC_070__k141_22184_5
   KEGG R03346; MetaNetX MNXR102027

25. Dephospho-CoA nucleotidohydrolase (rxn02176_c0), EC 3.6.1.23, 3.6.1.9
   H2O + Dephospho-CoA => 2 H+ + AMP + Phosphopantetheine  (cytosol)
   Genes: TRUNC_070__k141_31077_42 or TRUNC_070__k141_50134_60
   KEGG R03036; MetaNetX MNXR97763

26. 2'-Deoxyinosine-5'-triphosphate pyrophosphohydrolase (rxn02518_c0), EC 3.6.1.23, 3.6.1.9
   H2O + dITP => 2 H+ + PPi + dIMP  (cytosol)
   Genes: TRUNC_070__k141_31077_42 or TRUNC_070__k141_50134_60
   KEGG R03531; MetaNetX MNXR102050

27. 5'-nucleotidase (dIMP) (rxn09010_c0), EC 3.1.3.5
   H2O + dIMP => Phosphate + Deoxyinosine  (cytosol)
   Genes: TRUNC_070__k141_22184_5

28. 5'-ribonucleotide phosphohydrolase (rxn05050_c0), EC 3.1.3.5
   H2O + 5'-Ribonucleotide => H+ + Phosphate + Ribonucleoside  (cytosol)
   Genes: TRUNC_070__k141_22184_5
   KEGG R07297; MetaNetX MNXR110972

29. Dinucleotide nucleotidohydrolase (rxn05763_c0), EC 3.6.1.23, 3.6.1.9
   H2O + Dinucleotide => 2 Mononucleotide  (cytosol)
   Genes: TRUNC_070__k141_31077_42 or TRUNC_070__k141_50134_60
   KEGG R00056; MetaNetX MNXR106363

30. inosine triphosphate pyrophosphatase (rxn11771_c0), EC 3.6.1.23, 3.6.1.9
   H2O + 6-Thioinosine-5'-triphosphate => H+ + PPi + 6-Thioinosine 5'-monophosphate  (cytosol)
   Genes: TRUNC_070__k141_31077_42 or TRUNC_070__k141_50134_60
   KEGG R08243; MetaNetX MNXR111800